Achromobacter xylosoxidans GCF_001541435.1 (cristalzucsd/Achromobacter_xylosoxidans): genome-scale metabolic model of Achromobacter xylosoxidans
File GCF_001541435.mat in the GitHub repository cristalzucsd/Achromobacter_xylosoxidans.

The model has 2122 reactions, 1769 metabolites and 1180 genes. Metabolites by compartment: cytoplasm 1013, periplasm 394, extracellular 362.
The model file names no subsystems; reactions are grouped by the subsystem or pathway that their identifiers have in BiGG, VMH, KEGG or MetaCyc, so a group may be only a fragment of its pathway.

Subsystems (reactions, genes):
- Exchange and demand reactions: 356, 0
- Transport, Inner Membrane: 259, 215
- Cofactor and Prosthetic Group Biosynthesis: 188, 152
- Alternate Carbon Metabolism: 169, 152
- Glycerophospholipid metabolism: 159, 31
- Nucleotide Salvage Pathway: 126, 59
- Cell Envelope Biosynthesis: 114, 66
- Transport, Outer Membrane Porin: 92, 38
- Inorganic Ion Transport and Metabolism: 78, 52
- Membrane Lipid Metabolism: 43, 41
- Lipopolysaccharide Biosynthesis / Recycling: 41, 34
- Transport: 40, 3
- Arginine and proline metabolism: 35, 32
- Murein Recycling: 32, 25
- Transport, Outer Membrane: 30, 14
- Purine and Pyrimidine Biosynthesis: 27, 22
- Oxidative Phosphorylation: 26, 69
- Tyrosine, Tryptophan, and Phenylalanine Metabolism: 22, 37
- Glycolysis / Gluconeogenesis: 19, 24
- Threonine and Lysine Metabolism: 19, 22
- Reactions with no subsystem: 19, 9
- Glycine and Serine Metabolism: 18, 31
- Methionine Metabolism: 18, 20
- Nitrogen metabolism: 17, 18
- Valine, leucine, and isoleucine metabolism: 16, 20
- Histidine metabolism: 14, 18
- Murein Biosynthesis: 14, 12
- Cysteine Metabolism: 13, 29
- Citric Acid Cycle: 11, 22
- Pentose phosphate pathway: 11, 11
- Pyruvate metabolism: 10, 14
- Alanine and Aspartate Metabolism: 9, 8
- Anaplerotic Reactions: 8, 12
- Folate Metabolism: 8, 17
- Metabolite Repair: 8, 2
- Methylglyoxal Metabolism: 6, 8
- Glutamate metabolism: 6, 12
- Intracellular demand: 6, 0
- Glyoxylate Metabolism: 5, 5
- Tyrosine metabolism: 4, 4
- Amino Acid Metabolism: 4, 0
- Valine, leucine and isoleucine degradation: 3, 7
- ROS Detoxification: 2, 6
- Alternate Carbon: 2, 1
- Biomass and maintenance functions: 2, 2
- Butanoate metabolism: 1, 2
- Nucleotides and nucleic acids: 1, 1
- Other Amino Acid Metabolism: 1, 3
- Cofactor and Prosthetic Group Metabolism: 1, 7
- Iron uptake and metabolism: 1, 1
- Benzoate degradation: 1, 10
- Terpenoid backbone biosynthesis: 1, 1
- Sulfite metabolism: 1, 2
- Glutathione metabolism: 1, 1
- Selenoamino acid metabolism: 1, 1
- Glycine, serine and threonine metabolism: 1, 1
- Alternate Carbon and Nitrogen source, Amines and Polyamines Metabolism: 1, 1
- Riboflavin metabolism: 1, 1

Biomass reaction E. coli biomass objective function (iML1515) - core - with 75.37 GAM estimate: 0.000714625 10-Formyltetrahydrofolate [cytoplasm] + 0.000714625 Pyridoxal 5'-phosphate [cytoplasm] + 0.000492846 Two disacharide linked murein units, tripeptide crosslinked tetrapeptide (A2pm->D-ala) (middle of chain) [periplasm] + 0.192098 L-Threonine [cytoplasm] + 0.000714625 Reduced glutathione [cytoplasm] + 0.000714625 Thiamine diphosphate [cytoplasm] + 0.000255337 Nickel [cytoplasm] + 0.000546247 Manganese [cytoplasm] + 2.24322e-05 Molybdopterin guanine dinucleotide [cytoplasm] + 0.000714625 Siroheme [cytoplasm] + 0.279582 L-Serine [cytoplasm] + 0.176177 CTP [cytoplasm] + 0.000894083 Acetyl-CoA [cytoplasm] + 0.237993 L-Arginine [cytoplasm] + 0.315858 L-Aspartate [cytoplasm] + 0.00109567 Two linked disacharide tripeptide murein units (uncrosslinked, middle of chain) [periplasm] + 0.000714625 5-Methyltetrahydrofolate [cytoplasm] + 0.00586762 Nicotinamide adenine dinucleotide [cytoplasm] + 0.00685773 Magnesium [cytoplasm] + 0.438244 L-Methionine [cytoplasm] + 0.010287 Ammonium [cytoplasm] + 0.000714625 Chorismate [cytoplasm] + 0.000269566 Zinc [cytoplasm] + 0.000714625 Ubiquinol-8 [cytoplasm] + 0.550902 L-Tyrosine [cytoplasm] + 0.0116256 L-Cysteine [cytoplasm] + 0.000714625 S-Adenosyl-L-methionine [cytoplasm] + 0.280834 L-Tryptophan [cytoplasm] + 0.111063 L-Lysine [cytoplasm] + 75.4606 ATP [cytoplasm] + 0.000714625 5,6,7,8-Tetrahydrofolate [cytoplasm] + 0.0197853 DTTP [cytoplasm] + 0.126409 Phosphatidylethanolamine (dihexadecanoyl, n-C16:0) [periplasm] + 0.0303372 Phosphatidylglycerol (dihexadecanoyl, n-C16:0) [periplasm] + 0.302691 Glycogen [cytoplasm] + 0.0417704 DCTP [cytoplasm] + 0.00842653 Cardiolipin (tetrahexadecanoyl, n-C16:0) [periplasm] + 0.000282021 Cardiolipin (tetraoctadec-11-enoyl, n-C18:1) [periplasm] + 0.00423127 Phosphatidylethanolamine (dioctadec-11-enoyl, n-C18:1) [periplasm] + 1.97629e-05 Co2+ [cytoplasm] + 0.0834495 UTP [cytoplasm] + 0.154303 Potassium [cytoplasm] + 0.00530832 Fe2+ [cytoplasm] + 0.0197611 DATP [cytoplasm] + 0.00143246 Nicotinamide adenine dinucleotide phosphate [cytoplasm] + 0.169985 L-Glutamate [cytoplasm] + 0.385286 L-Isoleucine [cytoplasm] + 0.000714625 Heme O [cytoplasm] + 0.00438347 Two linked disacharide tetrapeptide murein units (uncrosslinked, middle of chain) [periplasm] + 0.0839953 L-Glutamine [cytoplasm] + 0.00101551 Phosphatidylglycerol (dioctadec-11-enoyl, n-C18:1) [periplasm] + 0.00617235 Iron (Fe3+) [cytoplasm] + 2.24322e-05 Molybdopterin cytosine dinucleotide [cytoplasm] + 0.166992 L-Alanine [cytoplasm] + 0.537977 L-Phenylalanine [cytoplasm] + 0.000714625 5,10-Methylenetetrahydrofolate [cytoplasm] + 0.000560476 Copper [cytoplasm] + 0.000176253 Undecaprenyl diphosphate [cytoplasm] + 0.0152015 KDO(2)-lipid IV(A) [extracellular] + 70.457 H2O [cytoplasm] + 0.00411464 Calcium [cytoplasm] + 0.0813022 Glycine [cytoplasm] + 9.93425e-05 Malonyl CoA [cytoplasm] + 0.00443805 Two disacharide linked murein units, tetrapeptide corsslinked tetrapeptide (A2pm->D-ala) (middle of chain) [periplasm] + 0.00411464 Chloride [cytoplasm] + 0.00802618 Phosphatidylethanolamine (dihexadec-9enoyl, n-C16:1) [periplasm] + 0.00822014 L-Histidine [cytoplasm] + 2.05534e-05 [2Fe-2S] iron-sulfur cluster [cytoplasm] + 0.000714625 Riboflavin [cytoplasm] + 0.00192628 Phosphatidylglycerol (dihexadec-9-enoyl, n-C16:1) [periplasm] + 0.00342926 Sulfate [cytoplasm] + 0.106617 Putrescine [cytoplasm] + 0.17603 GTP [cytoplasm] + 6.4092e-06 Biotin [cytoplasm] + 0.000714625 Protoheme [cytoplasm] + 0.00107354 Nicotinamide adenine dinucleotide phosphate - reduced [cytoplasm] + 0.241178 L-Valine [cytoplasm] + 0.319096 L-Proline [cytoplasm] + 5.53361e-06 Molybdate [cytoplasm] + 0.000205534 [4Fe-4S] iron-sulfur cluster [cytoplasm] + 0.000144207 Nicotinamide adenine dinucleotide - reduced [cytoplasm] + 0.00184585 Coenzyme A [cytoplasm] + 0.192098 L-Asparagine [cytoplasm] + 0.315858 L-Leucine [cytoplasm] + 0.00054824 Three disacharide linked murein units (tetrapeptide crosslinked tetrapeptide (A2pm->D-ala) & tetrapeptide corsslinked tetrapeptide (A2pm->D-ala)) (middle of chain) [periplasm] + 0.0417354 DGTP [cytoplasm] + 0.000714625 Flavin adenine dinucleotide oxidized [cytoplasm] + 0.000314051 Succinyl-CoA [cytoplasm] + 0.000535079 Cardiolipin (tetrahexadec-9-enoyl, n-C16:1) [periplasm] => 75.3772 H+ [cytoplasm] + 75.3772 ADP [cytoplasm] + 75.3741 Phosphate [cytoplasm] + 0.642056 Diphosphate [cytoplasm]

Biomass reaction E. coli biomass objective function (iML1515) - WT - with 75.37 GAM estimate: 0.000223 10-Formyltetrahydrofolate [cytoplasm] + 0.000223 Pyridoxal 5'-phosphate [cytoplasm] + 0.000605 Two disacharide linked murein units, tripeptide crosslinked tetrapeptide (A2pm->D-ala) (middle of chain) [periplasm] + 0.246506 L-Threonine [cytoplasm] + 0.000223 Adenosylcobalamin [cytoplasm] + 0.000223 Reduced glutathione [cytoplasm] + 0.000223 Thiamine diphosphate [cytoplasm] + 0.000307 Nickel [cytoplasm] + 0.000658 Manganese [cytoplasm] + 7e-06 Molybdopterin guanine dinucleotide [cytoplasm] + 0.000223 Siroheme [cytoplasm] + 0.209684 L-Serine [cytoplasm] + 0.129799 CTP [cytoplasm] + 0.000279 Acetyl-CoA [cytoplasm] + 0.28742 L-Arginine [cytoplasm] + 0.234232 L-Aspartate [cytoplasm] + 0.001345 Two linked disacharide tripeptide murein units (uncrosslinked, middle of chain) [periplasm] + 0.000223 5-Methyltetrahydrofolate [cytoplasm] + 0.001787 Nicotinamide adenine dinucleotide [cytoplasm] + 0.008253 Magnesium [cytoplasm] + 0.149336 L-Methionine [cytoplasm] + 0.012379 Ammonium [cytoplasm] + 0.000223 Chorismate [cytoplasm] + 0.000324 Zinc [cytoplasm] + 0.000223 Ubiquinol-8 [cytoplasm] + 0.133993 L-Tyrosine [cytoplasm] + 0.088988 L-Cysteine [cytoplasm] + 0.000223 S-Adenosyl-L-methionine [cytoplasm] + 0.055234 L-Tryptophan [cytoplasm] + 0.333448 L-Lysine [cytoplasm] + 75.5522 ATP [cytoplasm] + 0.000223 5,6,7,8-Tetrahydrofolate [cytoplasm] + 0.024805 DTTP [cytoplasm] + 0.044164 Phosphatidylethanolamine (dihexadecanoyl, n-C16:0) [periplasm] + 0.010599 Phosphatidylglycerol (dihexadecanoyl, n-C16:0) [periplasm] + 0.154187 Glycogen [cytoplasm] + 0.025612 DCTP [cytoplasm] + 0.002944 Cardiolipin (tetrahexadecanoyl, n-C16:0) [periplasm] + 0.00118 Cardiolipin (tetraoctadec-11-enoyl, n-C18:1) [periplasm] + 0.008151 Core oligosaccharide lipid A [extracellular] + 0.017704 Phosphatidylethanolamine (dioctadec-11-enoyl, n-C18:1) [periplasm] + 2.4e-05 Co2+ [cytoplasm] + 0.140101 UTP [cytoplasm] + 0.18569 Potassium [cytoplasm] + 0.006388 Fe2+ [cytoplasm] + 0.024805 DATP [cytoplasm] + 0.000112 Nicotinamide adenine dinucleotide phosphate [cytoplasm] + 0.255712 L-Glutamate [cytoplasm] + 0.006744 Spermidine [cytoplasm] + 0.282306 L-Isoleucine [cytoplasm] + 0.000223 Heme O [cytoplasm] + 0.005381 Two linked disacharide tetrapeptide murein units (uncrosslinked, middle of chain) [periplasm] + 0.255712 L-Glutamine [cytoplasm] + 0.004249 Phosphatidylglycerol (dioctadec-11-enoyl, n-C18:1) [periplasm] + 0.007428 Iron (Fe3+) [cytoplasm] + 7e-06 Molybdopterin cytosine dinucleotide [cytoplasm] + 0.499149 L-Alanine [cytoplasm] + 0.180021 L-Phenylalanine [cytoplasm] + 0.000223 5,10-Methylenetetrahydrofolate [cytoplasm] + 0.000223 2-Demethylmenaquinol 8 [cytoplasm] + 0.000674 Copper [cytoplasm] + 3e-06 Lipoate (protein bound) [cytoplasm] + 5.5e-05 Undecaprenyl diphosphate [cytoplasm] + 70.0288 H2O [cytoplasm] + 0.004952 Calcium [cytoplasm] + 0.595297 Glycine [cytoplasm] + 3.1e-05 Malonyl CoA [cytoplasm] + 0.005448 Two disacharide linked murein units, tetrapeptide corsslinked tetrapeptide (A2pm->D-ala) (middle of chain) [periplasm] + 0.000223 Menaquinol 8 [cytoplasm] + 0.004952 Chloride [cytoplasm] + 0.03435 Phosphatidylethanolamine (dihexadec-9enoyl, n-C16:1) [periplasm] + 0.092056 L-Histidine [cytoplasm] + 2.5e-05 [2Fe-2S] iron-sulfur cluster [cytoplasm] + 0.000223 Riboflavin [cytoplasm] + 0.008244 Phosphatidylglycerol (dihexadec-9-enoyl, n-C16:1) [periplasm] + 0.004126 Sulfate [cytoplasm] + 0.03327 Putrescine [cytoplasm] + 0.209121 GTP [cytoplasm] + 2e-06 Biotin [cytoplasm] + 0.000223 Protoheme [cytoplasm] + 0.000335 Nicotinamide adenine dinucleotide phosphate - reduced [cytoplasm] + 0.411184 L-Valine [cytoplasm] + 0.214798 L-Proline [cytoplasm] + 7e-06 Molybdate [cytoplasm] + 0.000248 [4Fe-4S] iron-sulfur cluster [cytoplasm] + 4.5e-05 Nicotinamide adenine dinucleotide - reduced [cytoplasm] + 0.000168 Coenzyme A [cytoplasm] + 0.234232 L-Asparagine [cytoplasm] + 0.437778 L-Leucine [cytoplasm] + 0.000223 Enterochelin [cytoplasm] + 0.000673 Three disacharide linked murein units (tetrapeptide crosslinked tetrapeptide (A2pm->D-ala) & tetrapeptide corsslinked tetrapeptide (A2pm->D-ala)) (middle of chain) [periplasm] + 0.025612 DGTP [cytoplasm] + 0.000223 Flavin adenine dinucleotide oxidized [cytoplasm] + 9.8e-05 Succinyl-CoA [cytoplasm] + 0.00229 Cardiolipin (tetrahexadec-9-enoyl, n-C16:1) [periplasm] => 75.3772 H+ [cytoplasm] + 75.3772 ADP [cytoplasm] + 75.3732 Phosphate [cytoplasm] + 0.749831 Diphosphate [cytoplasm]